One subsystem of Model Exported from COBRA Toolbox (LucianaMartins26/DielModels), a genome-scale metabolic model of Arabidopsis thaliana: 21 reactions and 31 genes.

1. tRNA synthetase class I (W and Y) family protein, EC 6.1.1.1
   ATP_c Day + L-Tyrosine Day + tRNA(Tyr)_c Day => AMP_c Day + L-Tyrosyl-tRNA(Tyr)_c Day + Pyrophosphate_c Day  (unknownCompartment3 Day)
   Genes: AT2G33840 or EMB2768

2. aminoacyl-tRNA synthetase family protein, EC 6.1.1.7
   ATP_c Day + L-Alanine_c Day + tRNA(Ala)_c Day <=> AMP_c Day + L-Alanyl-tRNA_c Day + Pyrophosphate_c Day  (unknownCompartment3 Day)
   Genes: ALATS

3. arginyl-tRNA synthetase, putative / arginine--tRNA ligase, putative, EC 6.1.1.19
   ATP_c Day + L-Arginine Day + tRNA(Arg)_c Day <=> AMP_c Day + L-Arginyl-tRNA(Arg)_c Day + Pyrophosphate_c Day  (unknownCompartment3 Day)

4. asparaginyl-tRNA synthetase, cytoplasmic, putative / asparagine-tRNA ligase, putative, EC 6.1.1.22
   ATP_c Day + L-Asparagine Day + tRNA(Asn)_c Day => AMP_c Day + L-Asparaginyl-tRNA(Asn)_c Day + Pyrophosphate_c Day  (unknownCompartment3 Day)
   Genes: SYNC3 or NS2 or NS1 or SYNC1

5. tRNA synthetase class I (C) family protein, EC 6.1.1.16
   ATP_c Day + L-Cysteine Day + tRNA(Cys)_c Day => AMP_c Day + L-Cysteinyl-tRNA(Cys)_c Day + Pyrophosphate_c Day  (unknownCompartment3 Day)
   Genes: SYCO ARATH or AT3G56300 or AT5G38830

6. glutamine-tRNA ligase, putative / glutaminyl-tRNA synthetase, putative / GlnRS, putative, EC 6.1.1.18
   ATP_c Day + L-Glutamine_c Day + tRNA(Gln)_c Day => AMP_c Day + Glutaminyl-tRNA(Gln)_c Day + Pyrophosphate_c Day  (unknownCompartment3 Day)
   Genes: OVA9

7. tRNA synthetase class II (G, H, P and S) family protein, EC 6.1.1.14
   ATP_c Day + Glycine_c Day + tRNA(Gly)_c Day => AMP_c Day + Glycyl-tRNA(Gly)_c Day + Pyrophosphate_c Day  (unknownCompartment3 Day)
   Genes: AT1G29870 or AT1G29880

8. histidyl-tRNA synthetase, putative / histidine--tRNA ligase, putative, EC 6.1.1.21
   ATP_c Day + L-Histidine Day + tRNA(His)_c Day => AMP_c Day + L-Histidyl-tRNA(His)_c Day + Pyrophosphate_c Day  (unknownCompartment3 Day)
   Genes: AT3G02760 or HRS1

9. isoleucyl-tRNA synthetase, putative / isoleucine--tRNA ligase, putative, EC 6.1.1.5
   ATP_c Day + L-Isoleucine Day + tRNA(Ile)_c Day => AMP_c Day + L-Isoleucyl-tRNA(Ile)_c Day + Pyrophosphate_c Day  (unknownCompartment3 Day)
   Genes: AT4G10320

10. tRNA synthetase class I (I, L, M and V) family protein, EC 6.1.1.4
   ATP_c Day + L-Leucine Day + tRNA(Leu)_c Day => AMP_c Day + L-Leucyl-tRNA(Leu)_c Day + Pyrophosphate_c Day  (unknownCompartment3 Day)
   Genes: EMB2369

11. lysyl-tRNA synthetase, putative / lysine--tRNA ligase, putative, EC 6.1.1.6
   ATP_c Day + L-Lysine Day + tRNA(Lys)_c Day => AMP_c Day + L-Lysyl-tRNA(Lys)_c Day + Pyrophosphate_c Day  (unknownCompartment3 Day)
   Genes: ATKRS-1 or OVA5

12. methionyl-tRNA synthetase / methionine--tRNA ligase / MetRS (cpMetRS), EC 6.1.1.10
   ATP_c Day + L-Methionine Day + tRNA(Met)_c Day => AMP_c Day + L-Methionyl-tRNA(Met)_c Day + Pyrophosphate_c Day  (unknownCompartment3 Day)
   Genes: OVA1 or AT4G13780

13. formyltransferase, putative, EC 2.1.2.9
   10-Formyltetrahydrofolate Day + L-Methionyl-tRNA(Met)_c Day => N-Formylmethionyl-tRNA Day + Tetrahydrofolate Day  (unknownCompartment3 Day)
   Genes: pde194

14. tRNA synthetase beta subunit family protein, EC 6.1.1.20
   ATP_c Day + L-Phenylalanine Day + tRNA(Phe)_c Day => AMP_c Day + L-Phenylalanyl-tRNA(Phe)_c Day + Pyrophosphate_c Day  (unknownCompartment3 Day)
   Genes: AT1G72550 or AT3G58140 or AT4G39280

15. tRNA synthetase class II (G, H, P and S) family protein, EC 6.1.1.15
   ATP_c Day + L-Proline Day + tRNA(Pro)_c Day => AMP_c Day + L-Prolyl-tRNA(Pro)_c Day + Pyrophosphate_c Day  (unknownCompartment3 Day)
   Genes: OVA6

16. seryl-tRNA synthetase, putative / serine--tRNA ligase, putative, EC 6.1.1.11
   ATP_c Day + L-Serine_c Day + tRNA(Ser)_c Day => AMP_c Day + L-Seryl-tRNA(Ser)_c Day + Pyrophosphate_c Day  (unknownCompartment3 Day)
   Genes: AT5G27470

17. threonyl-tRNA synthetase, EC 6.1.1.3
   ATP_c Day + L-Threonine Day + tRNA(Thr)_c Day => AMP_c Day + L-Threonyl-tRNA(Thr)_c Day + Pyrophosphate_c Day  (unknownCompartment3 Day)
   Genes: AT5G26830

18. tRNA synthetase class I (W and Y) family protein, EC 6.1.1.2
   ATP_c Day + L-Tryptophan Day + tRNA(Trp)_c Day => AMP_c Day + L-Tryptophanyl-tRNA(Trp)_c Day + Pyrophosphate_c Day  (unknownCompartment3 Day)
   Genes: AT3G04600

19. valyl-tRNA synthetase / valine--tRNA ligase (VALRS), EC 6.1.1.9
   ATP_c Day + L-Valine Day + tRNA(Val)_c Day => AMP_c Day + L-Valyl-tRNA(Val)_c Day + Pyrophosphate_c Day  (unknownCompartment3 Day)
   Genes: TWN2 or DHAR3

20. aspartyl-tRNA synthetase, putative / aspartate--tRNA ligase, putative, EC 6.1.1.23
   ATP_c Day + L-Aspartate_c Day + tRNA(Asp) Day => AMP_c Day + L-Aspartyl-tRNA(Asp) Day + Pyrophosphate_c Day  (unknownCompartment3 Day)

21. glutamate-tRNA ligase (glutamyl-tRNA synthetase) (GluRS), putative, EC 6.1.1.24
   ATP_c Day + L-Glutamate_c Day + tRNA(Glu)_c Day => AMP_c Day + L-Glutamyl-tRNA(Glu)_c Day + Pyrophosphate_c Day  (unknownCompartment3 Day)

Genes: AT2G33840, EMB2768, ALATS, SYNC3, NS2, NS1, SYNC1, SYCO ARATH, AT3G56300, AT5G38830, OVA9, AT1G29870, AT1G29880, AT3G02760, HRS1, AT4G10320, EMB2369, ATKRS-1, OVA5, OVA1, AT4G13780, AT1G72550, AT3G58140, AT4G39280, OVA6, AT5G27470, AT5G26830, AT3G04600, TWN2, DHAR3, pde194

Subsystem: Aminoacyl-tRNA biosynthesis